Organism: Saccharomyces cerevisiae
Category: Metabolite Pathway / Metabolic

Summary
The biosynthesis of cardiolipin (CL) begins in the endoplasmic reticulum. Glycerone phosphate interacts with an NADPH resulting in the release of NADP and glycerol 3-phosphate. Glycerol 3-phosphate reacts with glycerol-3-phosphate O-acyltransferase resulting in the release of 1-acyl-sn-glycerol 3-phosphate (lysophosphatidic acid or LysoPA). The resulting compound reacts with an acyl-CoA via lysophosphatidate acyltransferase, resulting in the release of a phosphatidic acid (PA or 1,2-diacyl-sn-glycerol 3-phosphate). Phosphatidic acid is transported to the mitochondrial outer membrane. Once in, it gets transported into the mitochondrial inner membrane. The phosphatidic acid reacts with cytidine triphosphate through a phosphatidate cytidyltransferase resulting in the release of a CDP-diacylglycerol (CDP-DG). The resulting compound reacts with a glycerol 3-phosphate through a CDP-diacylglycerol-glycerol-3-phosphate 3-phosphatidyltransferase resulting in the release of cytidine monophosphate and phosphatidylglycerophosphate (PGP). PGP reacts with phosphatidylglycerophosphatase GEP4 resulting in the release of phosphatidylglycerol (PG). PG reacts with a CDP-DG through a cardiolipin synthase resulting in the release of CL and cytidine monophosphate. Cardiolipin remodelling begins with the removal of an acyl chain to form 1-monolysocardiolipin (1-MLCL) via the lipase Cld1p. This is followed by the enzyme Taz1p transferring an acyl chain from a phospholipid (e.g. phosphatidylcholine) to reform cardiolipin.

Proteins
Glycerol-3-phosphate O-acyltransferase 2 (GPT2, P36148); Glycerol-3-phosphate O-acyltransferase 1 (SCT1, P32784); acyl-CoA:lyso-phospholipid acyltransferase (ALE1, Q08548); Probable 1-acyl-sn-glycerol-3-phosphate acyltransferase (SLC1, P33333); Lipase 4 (TGL4, P36165); Lysophosphatidic acid:oleoyl-CoA acyltransferase 1 (LOA1, Q06508); Lipase 5 (TGL5, Q12043); CDP-diacylglycerol--glycerol-3-phosphate 3-phosphatidyltransferase (PGS1, P25578); Phosphatidate cytidylyltransferase, mitochondrial (TAM41, P53230); Phosphatidylglycerophosphatase GEP4, mitochondrial (GEP4, P38812); Protein UPS1, mitochondrial (UPS1, Q05776); Mitochondrial distribution and morphology protein 34 (MDM34, P53083); Phosphatidate cytidylyltransferase (CDS1, P38221); Mitochondrial distribution and morphology protein 35 (MDM35, O60200); Maintenance of mitochondrial morphology protein 1 (MMM1, P41800); Mitochondrial distribution and morphology protein 10 (MDM10, P18409); Mitochondrial distribution and morphology protein 12 (MDM12, Q92328); Cardiolipin synthase (CMP-forming) (CRD1, Q07560); lipase Cldp1 (CENPK1137D_3078, N1P9W4); transacylase Taz1p (CENPK1137D_1833, N1NWI7)

Metabolites
(2E)-Hexadecenoyl-CoA; 1-MLCL(0:0/16:0/16:0/16:0); 1-palmitoylglycerol 3-phosphate; 2-MLCL(16:0/16:0/16:0/0:0); CDP-DG(14:1(11Z)/15:1(11Z)); CDP-DG(16:0/27:0); CL(14:1(11Z)/15:1(11Z)/16:0/27:0); Coenzyme A; Cytidine monophosphate; Cytidine triphosphate; Glycerol 3-phosphate; Glycerone phosphate; Hydrogen Ion; NADP; NADPH; PA(14:1(11Z)/15:1(11Z)); PG(16:0/16:0); PGP(16:0/16:0); Palmityl-CoA; Phosphate; Pyrophosphate; Water

Reactions
1. Hydrogen Ion + Glycerone phosphate + NADPH => NADP + Glycerol 3-phosphate
2. (2E)-Hexadecenoyl-CoA + Glycerol 3-phosphate => Coenzyme A + 1-palmitoylglycerol 3-phosphate; catalysed by Glycerol-3-phosphate O-acyltransferase (GPT2, SCT1)
3. Palmityl-CoA + 1-palmitoylglycerol 3-phosphate => Coenzyme A + PA(14:1(11Z)/15:1(11Z)); catalysed by oleoyl-CoA: lysophosphatidate acyltransferase (LOA1, ALE1, TGL4, SLC1, TGL5)
4. Transport: PA(14:1(11Z)/15:1(11Z)) [Mitochondrial Outer Membrane] => PA(14:1(11Z)/15:1(11Z)) [Inner Membrane]; transporter: Ups1/Mdm35p heterodimer (UPS1, MDM35)
5. Transport: PA(14:1(11Z)/15:1(11Z)) [Endoplasmic Reticulum] => PA(14:1(11Z)/15:1(11Z)) [Mitochondrial Outer Membrane]; transporter: ERMES COMPLEX (MMM1, MDM12, MDM10, MDM34)
6. PA(14:1(11Z)/15:1(11Z)) + Cytidine triphosphate + Hydrogen Ion => CDP-DG(14:1(11Z)/15:1(11Z)) + Pyrophosphate; catalysed by Phosphatidate cytidylyltransferase (CDS1, TAM41); EC 2.7.7.41
7. CDP-DG(14:1(11Z)/15:1(11Z)) + Glycerol 3-phosphate => Cytidine monophosphate + PGP(16:0/16:0) + Hydrogen Ion; catalysed by CDP-diacylglycerol--glycerol-3-phosphate 3-phosphatidyltransferase (PGS1); EC 2.7.8.5
8. Water + PGP(16:0/16:0) => PG(16:0/16:0) + Phosphate; catalysed by Phosphatidylglycerophosphatase GEP4, mitochondrial (GEP4); EC 3.1.3.27
9. PG(16:0/16:0) + CDP-DG(16:0/27:0) => Cytidine monophosphate + CL(14:1(11Z)/15:1(11Z)/16:0/27:0) + Hydrogen Ion; catalysed by Cardiolipin synthase (CMP-forming) (CRD1); EC 2.7.8.41
10. CL(14:1(11Z)/15:1(11Z)/16:0/27:0) => CL(14:1(11Z)/15:1(11Z)/16:0/27:0) (the change is not specified)
11. CL(14:1(11Z)/15:1(11Z)/16:0/27:0) => 1-MLCL(0:0/16:0/16:0/16:0); catalysed by lipase Cldp1 (CENPK1137D_3078)
12. 1-MLCL(0:0/16:0/16:0/16:0) => 2-MLCL(16:0/16:0/16:0/0:0)
13. 2-MLCL(16:0/16:0/16:0/0:0) => 2-MLCL(16:0/16:0/16:0/0:0) (the change is not specified)
14. 2-MLCL(16:0/16:0/16:0/0:0) => CL(14:1(11Z)/15:1(11Z)/16:0/27:0); catalysed by transacylase Taz1p (CENPK1137D_1833)

References
PMID 8196651, PMID 7961476, PMID 15210723, PMID 7476212, PMID 8789261, PMID 9169874, PMID 11544256, PMID 8196765, PMID 24374639, PMID 7608137, PMID 1332308, PMID 8972579, PMID 8203164

Pathway: Cardiolipin Biosynthesis CL(14:1(11Z)/15:1(11Z)/16:0/27:0) (SMP0008982, PW009840)